TCA cycle III (animals) in Acidaminococcus fermentans DSM 20731
Subsystem of Generated by homology with MetaCyc database (JunGeng/Microbiota-D3), a genome-scale metabolic model of Acidaminococcus fermentans DSM 20731. It holds 3 reactions and 2 genes.

- (S)-malate <=> fumarate + H2O in the system. fumarase;fumarate hydratase;fumarase C;fumarase A;fumarase B (EC 4.2.1.2), encoded by fumC [WP_012939376.1].
- citrate <=> cis-aconitate + H2O in the system. citrate hydro-lyase;citrate dehydratase;citrate hydro-lyase (cis-aconitate-forming);aconitase;aconitate hydratase;Cytoplasmic aconitate hydratase, encoded by ACFER_RS10090 [WP_012939302.1].
- cis-aconitate + H2O <=> D-threo-isocitrate in the system. D-threo-isocitrate hydro-lyase (cis-aconitate-forming);aconitate hydratase;aconitase, encoded by ACFER_RS10090 [WP_012939302.1].